Cysteine and methionine metabolism in Lactobacillus johnsonii
Subsystem of Lactobacillus johnsonii strain LJ0 (Tjmoutinho/Lactobacillus), a genome-scale metabolic model of Lactobacillus johnsonii. It holds 4 reactions and 6 genes.
The model file names no subsystems; reactions are grouped by the subsystem or pathway that their identifiers have in BiGG, VMH, KEGG or MetaCyc, so a group may be only a fragment of its pathway.

1. Methylthioadenosine methylthioribohydrolase (rxn01021_c), EC 3.2.2.16, 3.2.2.9
   H2O + 5-Methylthioadenosine <-> Adenine + 5-Methylthio-D-ribose  (cytosol)
   Genes: 33959_._304_._peg_._449 and 33959_._304_._peg_._449

2. S-Adenosyl-L-homocysteine homocysteinylribohydrolase (rxn00143_c), EC 3.2.2.9
   H2O + S-Adenosyl-homocysteine <-> Adenine + S-Ribosylhomocysteine  (cytosol)
   Genes: 33959_._304_._peg_._449 and 33959_._304_._peg_._449

3. ATP:L-methionine S-adenosyltransferase (rxn00126_c), EC 2.5.1.6
   H2O + ATP + L-Methionine -> Phosphate + PPi + S-Adenosyl-L-methionine + H+  (cytosol)
   Genes: 33959_._304_._peg_._1483

4. 3-Mercaptolactate:NAD+ oxidoreductase (rxn02228_c), EC 1.1.1.27
   NAD + 3-Mercaptolactate <-> NADH + H+ + Mercaptopyruvate  (cytosol)
   Genes: 33959_._304_._peg_._122 or 33959_._304_._peg_._1248 or 33959_._304_._peg_._1395 or 33959_._304_._peg_._63

Genes: 33959_._304_._peg_._449, 33959_._304_._peg_._1483, 33959_._304_._peg_._122, 33959_._304_._peg_._1248, 33959_._304_._peg_._1395, 33959_._304_._peg_._63